One subsystem of Path2Models BMID000000140675, a genome-scale metabolic model of Bacillus anthracis str. Ames: 4 reactions and 7 genes.
The model assigns no subsystems; reactions are grouped by the KEGG pathway of their KEGG reaction, so a group may be only a fragment of its pathway. Arrows are two-way because the pipeline did not curate directions.

1. D-alanine:D-alanine ligase (ADP-forming), EC 6.3.2.4
   H(+) + D-alanyl-D-alanine + ADP + phosphate <=> 2 D-alanine zwitterion + ATP  (intracellular)
   Genes: BA_2610
   KEGG R01150

2. D-Alanine:2-oxoglutarate aminotransferase, EC 2.6.1.21
   pyruvate + D-glutamate <=> D-alanine zwitterion + 2-oxoglutarate  (intracellular)
   Genes: BA_2256 or BA_5472
   KEGG R01148

3. alanine racemase, EC 5.1.1.1
   D-alanine zwitterion <=> L-alanine zwitterion  (intracellular)
   Genes: BA_0252 or BA_2079
   KEGG R00401

4. D-Alanine:poly(ribitol phosphate) ligase (AMP-forming), EC 6.1.1.13
   H(+) + diphosphate(3-) + AMP + O-D-alanyl-poly(ribitol phosphate) <=> D-alanine zwitterion + poly(ribitol phosphate) + ATP  (intracellular)
   Genes: BA_1387 or BA_1389
   KEGG R02718

Subsystem: D-Alanine metabolism